2,4-Dichlorobenzoate degradation in Ralstonia pseudosolanacearum GMI1000
Subsystem of Draft network from reut st, a genome-scale metabolic model of Ralstonia pseudosolanacearum GMI1000. It holds 3 reactions and 8 genes.
The model file names no subsystems; reactions are grouped by the subsystem or pathway that their identifiers have in BiGG, VMH, KEGG or MetaCyc, so a group may be only a fragment of its pathway.

1. 4-hydroxybenzoyl-CoA thioesterase (4HBZCT), EC 3.1.2.23
   H2O + 4 Hydroxybenzoyl CoA => Coenzyme_A + H + 4_Hydroxybenzoate  (cytosol)
   Genes: (RSp0038) or (no_ortholog)

2. esterase / lipase (ESTLP), EC 3.1.1.-
   H2O + 4_Sulfolactone => H + 2_Maleylacetate + Sulfite  (cytosol)
   Genes: (RSc0221) or (RSc3312) or (RSc1772) or (RSp1111) or (no_ortholog)

3. 2-nitropropane dioxygenase (NTPPD4), EC 1.13.11.-
   4_Sulfocatechol + Oxygen => 2 H + 3_Sulfomuconate  (cytosol)
   Genes: (RSp0316) or (RSp1529) or (no_ortholog)